One subsystem of Path2Models BMID000000142588, a genome-scale metabolic model of Terriglobus roseus (strain DSM 18391 / NRRL B-41598 / KBS 63): 4 reactions and 4 genes.
The model assigns no subsystems; reactions are grouped by the KEGG pathway of their KEGG reaction, so a group may be only a fragment of its pathway. Arrows are two-way because the pipeline did not curate directions.

1. Donor:hydrogen-peroxide oxidoreductase, EC 1.11.1.21, 1.11.1.7
   4-hydroxycinnamyl alcohol ⇌ p-hydroxyphenyl lignin  (intracellular)
   Genes: Terro_1759

2. Donor:hydrogen-peroxide oxidoreductase, EC 1.11.1.21, 1.11.1.7
   coniferol ⇌ guaiacyl lignin  (intracellular)
   Genes: Terro_1759

3. Donor:hydrogen-peroxide oxidoreductase, EC 1.11.1.21, 1.11.1.7
   sinapyl alcohol ⇌ syringal lignin  (intracellular)
   Genes: Terro_1759

4. beta-D-Glucosyl-2-coumarinate glucohydrolase, EC 3.2.1.21
   H2O + cis-beta-D-glucosyl-2-hydroxycinnamate ⇌ cis-2-coumarate + D-glucopyranose  (intracellular)
   Genes: Terro_1096 or Terro_1273 or Terro_3041

Genes: Terro_1759, Terro_1096, Terro_1273, Terro_3041

Subsystem: Phenylpropanoid biosynthesis